# Cardiolipin Biosynthesis CL(14:0/i-15:0/18:2(9Z,11Z)/i-24:0) (SMP0277756)

Organism: Mus musculus
Category: Metabolite Pathway / Metabolic

## Summary
Cardiolipin (CL) is an important component of the inner mitochondrial membrane where it constitutes about 20% of the total lipid composition. It is essential for the optimal function of numerous enzymes that are involved in mitochondrial energy metabolism (Wikipedia). Cardiolipin biosynthesis occurs mainly in the mitochondria, but there also exists an alternative synthesis route for CDP-diacylglycerol that takes place in the endoplasmic reticulum. This second route may supplement this pathway. All membrane-localized enzymes are coloured dark green in the image. First, dihydroxyacetone phosphate (or glycerone phosphate) from glycolysis is used by the cytosolic enzyme glycerol-3-phosphate dehydrogenase [NAD(+)] to synthesize sn-glycerol 3-phosphate. Second, the mitochondrial outer membrane enzyme glycerol-3-phosphate acyltransferase esterifies an acyl-group to the sn-1 position of sn-glycerol 3-phosphate to form 1-acyl-sn-glycerol 3-phosphate (lysophosphatidic acid or LPA). Third, the enzyme 1-acyl-sn-glycerol-3-phosphate acyltransferase converts LPA into phosphatidic acid (PA or 1,2-diacyl-sn-glycerol 3-phosphate) by esterifying an acyl-group to the sn-2 position of the glycerol backbone. PA is then transferred to the inner mitochondrial membrane to continue cardiolipin synthesis. Fourth, magnesium-dependent phosphatidate cytidylyltransferase catalyzes the conversion of PA into CDP-diacylglycerol. Fifth, CDP-diacylglycerol--glycerol-3-phosphate 3-phosphatidyltransferase synthesizes phosphatidylglycerophosphate (PGP). Sixth, phosphatidylglycerophosphatase and protein-tyrosine phosphatase dephosphorylates PGP to form phosphatidylglycerol (PG). Last, cardiolipin synthase catalyzes the synthesis of cardiolipin by transferring a phosphatidyl group from a second CDP-diacylglycerol to PG. It requires a divalent metal cation cofactor.

## References
PMID 3027100, PMID 3755721, PMID 3015943, PMID 1721057, PMID 16682971, PMID 16141072